Transport [c, v] in Saccharomyces cerevisiae S288C
Subsystem of Model Exported from COBRA Toolbox (hongzhonglu/yeast_GEM_multi_omics_analysis), a genome-scale metabolic model of Saccharomyces cerevisiae S288C. It holds 37 reactions and 9 genes.

- ATP + glutathione + H2O -> ADP + glutathione + H+ + phosphate in the cytoplasm. reduced glutathione via ABC system, encoded by YCF1.
- glutathione (s_0750) <-> glutathione (s_0753) in the cytoplasm. glutathione transport, encoded by YCF1 or BPT1.
- glycogen (s_0773) -> glycogen (s_0774) in the cytoplasm. glycogen vacuolar 'transport' via autophagy, no gene assigned.
- H+ (s_0802) + L-arginine (s_0965) -> H+ (s_0794) + L-arginine (s_0968) in the cytoplasm. L-arganine transport, encoded by YPQ1 or VBA2.
- H+ (s_0802) + L-asparagine (s_0969) -> H+ (s_0794) + L-asparagine (s_0972) in the cytoplasm. L-asparagine transport, encoded by AVT1.
- H+ (s_0802) + L-glutamine (s_0999) -> H+ (s_0794) + L-glutamine (s_1002) in the cytoplasm. L-glutamine transport, encoded by AVT1.
- H+ (s_0802) + L-histidine (s_1006) -> H+ (s_0794) + L-histidine (s_1009) in the cytoplasm. L-histidine transport, vacuolar, encoded by YPQ1 or VBA2 or VBA3 or VBA1.
- H+ (s_0802) + L-isoleucine (s_1016) -> H+ (s_0794) + L-isoleucine (s_1019) in the cytoplasm. L-isoleucine transport, encoded by AVT1.
- H+ (s_0802) + L-leucine (s_1021) -> H+ (s_0794) + L-leucine (s_1024) in the cytoplasm. L-leucine transport, vacuoluar, encoded by AVT1.
- H+ (s_0802) + L-lysine (s_1025) -> H+ (s_0794) + L-lysine (s_1028) in the cytoplasm. L-lysine transport, encoded by YPQ1 or VBA2 or VBA3 or VBA1.
- H+ (s_0802) + L-tyrosine (s_1051) -> H+ (s_0794) + L-tyrosine (s_1055) in the cytoplasm. L-tyrosine transport, encoded by VBA2 or AVT1.
- D-glucose (s_0563) <-> D-glucose (s_0566) in the cytoplasm. glucose transport, vacuolar, encoded by VVS1.
- H+ (s_0794) <-> H+ (s_0802) in the cytoplasm. H+ diffusion, no gene assigned.
- trehalose (s_1520) <-> trehalose (s_1522) in the cytoplasm. trehalose vacuolar transport, no gene assigned.
- H2O (s_0803) <-> H2O (s_0810) in the cytoplasm. water diffusion, no gene assigned.
- sodium (s_3775) + potassium (s_3776) + chloride (s_3777) <-> potassium (s_1373) + sodium (s_1437) + chloride (s_3778) in the cytoplasm. Vacuolar cation-chloride cotransporter 1 (Vacuolar homolog of CCC family protein 1), encoded by VHC1. added after new annotation (PR #142)
- D-fructose (s_0553) <-> D-fructose (s_3779) in the cytoplasm. Probable metabolite transport protein YBR241C, encoded by VVS1. added after new annotation (PR #142)
- D-galactose (s_0558) <-> D-galactose (s_3780) in the cytoplasm. Probable metabolite transport protein YBR241C, encoded by VVS1. added after new annotation (PR #142)
- H+ (s_0794) + Ala-Glu (s_4038) <-> H+ (s_0802) + Ala-Glu (s_4039) in the cytoplasm. L-alanyl-L-glutamate transport in via proton symport, no gene assigned.
- H+ (s_0794) + Ala-Thr (s_4041) <-> H+ (s_0802) + Ala-Thr (s_4042) in the cytoplasm. Ala-Thr transport via proton symport, no gene assigned. added after the Biolog update (PR #149); Ala-Thr_N Source
- H+ (s_0794) + Gly-Met (s_4086) <-> H+ (s_0802) + Gly-Met (s_4087) in the cytoplasm. Gly-Met transport via proton symport, no gene assigned.
- H+ (s_0794) + Gly-Gln (s_4057) <-> H+ (s_0802) + Gly-Gln (s_4058) in the cytoplasm. Gly-Gln transport via proton symport, no gene assigned.
- H+ (s_0794) + Ala-Gln (s_4035) <-> H+ (s_0802) + Ala-Gln (s_4036) in the cytoplasm. Ala-Gln transport via proton symport, no gene assigned.
- H+ (s_0794) + Ala-His (s_4051) <-> H+ (s_0802) + Ala-His (s_4052) in the cytoplasm. Ala-His transport via proton symport, no gene assigned.
- H+ (s_0794) + Ala-Asp (s_4120) <-> H+ (s_0802) + Ala-Asp (s_4121) in the cytoplasm. ala-L-asp-L transport via proton symport, no gene assigned.
- H+ (s_0794) + Gly-Glu (s_4060) <-> H+ (s_0802) + Gly-Glu (s_4061) in the cytoplasm. Gly-Glu transport via proton symport (cytosol to vacuole), no gene assigned. added after the Biolog update (PR #149); Gly-Glu_N Source
- L-methionine (s_1029) <-> L-methionine (s_3758) in the cytoplasm. L-methionine transport, vacuoluar, no gene assigned. added after the Biolog update (PR #149); L-methionine_N Source
- L-threonine (s_1045) <-> L-threonine (s_4043) in the cytoplasm. L-threonine transport, vacuoluar, no gene assigned. added after the Biolog update (PR #149); L-threonine_N Source
- H+ (s_0794) + Met-Ala (s_4144) <-> H+ (s_0802) + Met-Ala (s_3757) in the cytoplasm. Met-Ala transport via proton symport (cytosol to vacuole), no gene assigned. added after the Biolog update (PR #149); Met-Ala_N Source
- H+ (s_0794) + Ala-Leu (s_4169) <-> H+ (s_0802) + Ala-Leu (s_3840) in the cytoplasm. Ala-Leu transport via proton symport (cytosol to vacuole), no gene assigned. added after the Biolog update (PR #149); Ala-Leu_N Source
- H+ (s_0794) + Ala-Gly (s_4171) <-> H+ (s_0802) + Ala-Gly (s_3838) in the cytoplasm. L-alanylglycine transport via proton antiport, no gene assigned.
- H+ (s_0794) + Gly-Asn (s_4054) <-> H+ (s_0802) + Gly-Asn (s_4055) in the cytoplasm. Gly-Asn transport via proton symport, no gene assigned. added after the Biolog update (PR #149); Gly-Asn_N Source
- H+ (s_0794) + L-alanine (s_0955) <-> H+ (s_0802) + L-alanine (s_3759) in the cytoplasm. L-alanine transport in via proton symport, no gene assigned.
- H+ (s_0794) + L-glycine (s_1003) <-> H+ (s_0802) + L-glycine (s_3839) in the cytoplasm. Glycine transport (vacuole), no gene assigned.
- ATP (s_0434) + ADP (s_3883) <-> ADP (s_0394) + ATP (s_3881) in the cytoplasm. ATP transport, no gene assigned.
- D-mannose 6-phosphate (s_0574) <-> D-mannose 6-phosphate (s_3898) in the cytoplasm. D-mannose 6-phosphate transport, no gene assigned.
- H+ (s_0802) + polyphosphate (s_4290) <-> H+ (s_0794) + polyphosphate (s_4018) in the cytoplasm. polyphosphate transport, v-c, no gene assigned. Volatile esters and polyphosphate curation (PR #337)

Genes: YCF1, BPT1, YPQ1, VBA2, AVT1, VBA3, VBA1, VVS1, VHC1